A KEGG organism pathway
Organism: Pseudoalteromonas sp. R3 (Prokaryotes > Bacteria > other Gammaproteobacteria > Pseudoalteromonas)
Derived from the reference map by orthology, which does not show that the pathway is active here.

Reaction sequence 1:
1. L-Valine <=> 3-Methyl-2-oxobutanoic acid. L-Valine + 2-Oxoglutarate <=> 3-Methyl-2-oxobutanoic acid + L-Glutamate (R01214, EC 2.6.1.42). Catalysed by branched-chain amino acid aminotransferase: ilvE (ELR70_09945), ELR70_23165.
2. 3-Methyl-2-oxobutanoic acid => 2-Dehydropantoate. 5,10-Methylenetetrahydrofolate + 3-Methyl-2-oxobutanoic acid + H2O <=> Tetrahydrofolate + 2-Dehydropantoate (R01226, EC 2.1.2.11). Catalysed by 3-methyl-2-oxobutanoate hydroxymethyltransferase: panB (ELR70_21900).
3. 2-Dehydropantoate <=> (R)-Pantoate. (R)-Pantoate + NADP+ <=> 2-Dehydropantoate + NADPH + H+ (R02472, EC 1.1.1.169). Catalysed by 2-dehydropantoate 2-reductase: ELR70_07335.
4. New starting compound: L-Aspartate => beta-Alanine. L-Aspartate <=> beta-Alanine + CO2 (R00489, EC 4.1.1.11). Catalysed by aspartate 1-decarboxylase: panP (ELR70_21985).
5. (R)-Pantoate + beta-Alanine => Pantothenate. ATP + (R)-Pantoate + beta-Alanine <=> AMP + Diphosphate + Pantothenate (R02473, EC 6.3.2.1). Catalysed by pantoate--beta-alanine ligase: ELR70_21905.

Reaction sequence 2 (genes listed for only part of it):
1. Pantothenate => D-4'-Phosphopantothenate. ATP + Pantothenate <=> ADP + D-4'-Phosphopantothenate (R03018, EC 2.7.1.33). Catalysed by type III pantothenate kinase: ELR70_23885.
2. D-4'-Phosphopantothenate => (R)-4'-Phosphopantothenoyl-L-cysteine. Reaction R04230 or R04231. No gene is listed for this step.
3. (R)-4'-Phosphopantothenoyl-L-cysteine => Pantetheine 4'-phosphate. Reaction R03269. No gene is listed for this step.
4. Pantetheine 4'-phosphate <=> Dephospho-CoA. ATP + Pantetheine 4'-phosphate <=> Diphosphate + Dephospho-CoA (R03035, EC 2.7.7.3). Catalysed by pantetheine-phosphate adenylyltransferase: ELR70_07320.
5. Dephospho-CoA => CoA. ATP + Dephospho-CoA <=> ADP + CoA (R00130, EC 2.7.1.24). Catalysed by dephospho-CoA kinase: ELR70_22285.

Further reactions:
* Pantetheine 4'-phosphate <=> Dephospho-CoA. Dephospho-CoA + H2O <=> Pantetheine 4'-phosphate + AMP (R03036, EC 3.6.1.9). Catalysed by nucleoside triphosphate diphosphatase: ELR70_09655.
* Pyruvate => (S)-2-Acetolactate. (S)-2-Acetolactate + CO2 <=> 2 Pyruvate (R00226, EC 2.2.1.6). Catalysed by acetolactate synthase I/II/III large subunit: ELR70_01680, ELR70_23175; acetolactate synthase I/III small subunit: ilvN (ELR70_01675); acetolactate synthase II small subunit: ilvM (ELR70_23170).
* (S)-2-Acetolactate => (R)-2,3-Dihydroxy-3-methylbutanoate. (R)-2,3-Dihydroxy-3-methylbutanoate + NADP+ <=> (S)-2-Acetolactate + NADPH + H+ (R04439, EC 1.1.1.86). Catalysed by ketol-acid reductoisomerase: ELR70_11655.
* (R)-2,3-Dihydroxy-3-methylbutanoate => 3-Methyl-2-oxobutanoic acid. (R)-2,3-Dihydroxy-3-methylbutanoate <=> 3-Methyl-2-oxobutanoic acid + H2O (R04441, EC 4.2.1.9). Catalysed by dihydroxy-acid dehydratase: ELR70_23160.
* Pantetheine => Pantetheine 4'-phosphate. ATP + Pantetheine <=> ADP + Pantetheine 4'-phosphate (R02971, EC 2.7.1.33). Catalysed by type III pantothenate kinase: ELR70_23885.
* N-((R)-Pantothenoyl)-L-cysteine => (R)-4'-Phosphopantothenoyl-L-cysteine. ATP + N-((R)-Pantothenoyl)-L-cysteine <=> ADP + (R)-4'-Phosphopantothenoyl-L-cysteine (R04391, EC 2.7.1.33). Catalysed by type III pantothenate kinase: ELR70_23885.

Name of this pathway: Pantothenate and CoA biosynthesis - Pseudoalteromonas sp. R3
KEGG pathway psrr00770
Class: Metabolism > Metabolism of cofactors and vitamins

Modules complete in this genome:
* Valine/isoleucine biosynthesis, pyruvate => valine / 2-oxobutanoate => isoleucine (M00019)
